One subsystem of Bacteroides_carvme_arul (Aruldoss-Immanuel/Community_model), a genome-scale metabolic model of an organism or community that the file does not name: 9 reactions and 14 genes.
The model file names no subsystems; reactions are grouped by the subsystem or pathway that their identifiers have in BiGG, VMH, KEGG or MetaCyc, so a group may be only a fragment of its pathway.

- L-Alanine <=> D-Alanine in the cytosol. Alanine racemase (EC 5.1.1.1), encoded by QMW86455_1 or QMW88326_1. Rhea 20249, 20250; KEGG R00401; MetaNetX MNXR95693.
- 2-Oxoglutarate + L-Alanine <=> L-Glutamate + Pyruvate in the cytosol. L-alanine transaminase (EC 2.6.1.2), encoded by QMW85766_1 or QMW86091_1 or QMW88460_1. Rhea 19453, 19454; KEGG R00258; MetaNetX MNXR95698.
- 2-Oxoglutarate + L-Aspartate <=> L-Glutamate + Oxaloacetate in the cytosol. Aspartate transaminase (EC 2.6.1.1), encoded by QMW84867_1 or QMW85766_1 or QMW87771_1 or QMW88091_1 or QMW88460_1. Rhea 21824, 21825; KEGG R00355; MetaNetX MNXR96079.
- L-Asparagine + H2O => L-Aspartate + Ammonium in the periplasm. L-asparaginase (EC 3.5.1.1, 3.5.1.38, 3.5.5.4), encoded by QMW85198_1 or QMW87573_1. Rhea 21016, 21017; KEGG R00485; MetaNetX MNXR96056.
- L-Asparagine + H2O => L-Aspartate + Ammonium in the cytosol. L-asparaginase (EC 3.5.1.1, 3.5.1.38, 3.5.5.4), encoded by QMW87573_1. Rhea 21016, 21017; KEGG R00485; MetaNetX MNXR96056.
- L-Aspartate + ATP + L-Glutamine + H2O => AMP + L-Asparagine + L-Glutamate + H+ + Diphosphate in the cytosol. Asparagine synthase (glutamine-hydrolysing) (EC 6.3.5.4), encoded by QMW87596_1. Rhea 12228, 12229; KEGG R00578; MetaNetX MNXR96059.
- L-Aspartate + ATP + Ammonium => AMP + L-Asparagine + H+ + Diphosphate in the cytosol. Asparagine synthetase (EC 6.3.1.1, 6.3.5.4), encoded by QMW87596_1 or QMW89068_1. Rhea 11372, 11373; KEGG R00483; MetaNetX MNXR96060.
- L-Aspartate + H2O + O2 => Hydrogen peroxide + Ammonium + Oxaloacetate in the cytosol. L-aspartate oxidase (EC 1.4.3.16, 1.4.3.2), encoded by QMW85592_1. Rhea 19025, 19026; KEGG R00357; MetaNetX MNXR96088.
- L-Aspartate => Fumarate + Ammonium in the cytosol. L-aspartase (EC 4.3.1.1), encoded by QMW85196_1. Rhea 16601, 16602; KEGG R00490; MetaNetX MNXR96099.

Genes: QMW86455_1, QMW88326_1, QMW85766_1, QMW86091_1, QMW88460_1, QMW87573_1, QMW85198_1, QMW87596_1, QMW89068_1, QMW85592_1, QMW85196_1, QMW84867_1, QMW87771_1, QMW88091_1

Subsystem: Alanine and Aspartate Metabolism